S99_minglc_871_04-11-2021 (andreas-wagner-uzh/community-assembly-2022): genome-scale metabolic model of an organism or community that the file does not name
File S99_minglc_871_04-11-2021.xml in the GitHub repository andreas-wagner-uzh/community-assembly-2022.

The model has 2163 reactions, 5616 metabolites and 0 genes. Metabolites by compartment: cytosol 4836, periplasm 447, extracellular space 333.
The model file names no subsystems; reactions are grouped by the subsystem or pathway that their identifiers have in BiGG, VMH, KEGG or MetaCyc, so a group may be only a fragment of its pathway.

Subsystems (reactions, genes):
- Transport: 775, 0
- Reactions with no subsystem: 729, 0
- Exchange and demand reactions: 318, 0
- Benzoate degradation: 18, 0
- Arginine and proline metabolism: 18, 0
- Purine metabolism: 15, 0
- Phenylalanine metabolism: 13, 0
- Glycine, serine and threonine metabolism: 11, 0
- Tyrosine metabolism: 10, 0
- Pentose phosphate pathway: 10, 0
- Glyoxylate and dicarboxylate metabolism: 9, 0
- Pentose and glucuronate interconversions: 8, 0
- Pantothenate and CoA biosynthesis: 8, 0
- Phenylpropanoid biosynthesis: 7, 0
- Glycolysis / Gluconeogenesis: 7, 0
- Phenylalanine, tyrosine and tryptophan biosynthesis: 7, 0
- Methane metabolism: 6, 0
- Glycerophospholipid metabolism: 6, 0
- One carbon pool by folate: 6, 0
- Pyrimidine metabolism: 6, 0
- Nicotinate and nicotinamide metabolism: 6, 0
- Vitamin B6 metabolism: 5, 0
- Cysteine and methionine metabolism: 5, 0
- Fructose and mannose metabolism: 5, 0
- Folate biosynthesis: 5, 0
- Flavonoid biosynthesis: 5, 0
- Butanoate metabolism: 5, 0
- Pyruvate metabolism: 5, 0
- Tryptophan metabolism: 5, 0
- Caffeine metabolism: 5, 0
- Aminobenzoate degradation: 5, 0
- Alanine, aspartate and glutamate metabolism: 4, 0
- Lysine degradation: 4, 0
- Propanoate metabolism: 4, 0
- Starch and sucrose metabolism: 4, 0
- Lysine biosynthesis: 3, 0
- Retinol metabolism: 3, 0
- Ascorbate and aldarate metabolism: 3, 0
- Riboflavin metabolism: 3, 0
- Toluene degradation: 3, 0
- Galactose metabolism: 3, 0
- Amino sugar and nucleotide sugar metabolism: 3, 0
- propene degradation: 3, 0
- Sulfur metabolism: 3, 0
- Thiamine metabolism: 3, 0
- Valine, leucine and isoleucine biosynthesis: 3, 0
- Glutathione metabolism: 2, 0
- Xylene degradation: 2, 0
- 4-hydroxyphenylacetate degradation: 2, 0
- Isoflavonoid biosynthesis: 2, 0
- Terpenoid backbone biosynthesis: 2, 0
- Valine, leucine and isoleucine degradation: 2, 0
- D-sorbitol biosynthesis I: 2, 0
- Atrazine degradation: 2, 0
- C5-Branched dibasic acid metabolism: 2, 0
- Polyketide sugar unit biosynthesis: 2, 0
- Nitrogen metabolism: 2, 0
- Spodoptera littoralis pheromone biosynthesis: 2, 0
- Porphyrin and chlorophyll metabolism: 2, 0
- Primary bile acid biosynthesis: 2, 0
- beta-Alanine metabolism: 2, 0
- Taurine and hypotaurine metabolism: 2, 0
- Ubiquinone and other terpenoid-quinone biosynthesis: 2, 0
- Chloroalkane and chloroalkene degradation: 2, 0
- Fatty acid elongation: 2, 0
- Steroid hormone biosynthesis: 2, 0
- mannitol biosynthesis: 1, 0
- Fluorobenzoate degradation: 1, 0
- Tropane, piperidine and pyridine alkaloid biosynthesis: 1, 0
- arachidonate metabolites biosynthesis: 1, 0
- superpathway of pentose and pentitol degradation: 1, 0
- rubber biosynthesis: 1, 0
- Cyanoamino acid metabolism: 1, 0
- tetrahydropteridine recycling: 1, 0
- D-galacturonate degradation II: 1, 0
- hydrogen oxidation III (anaerobic, NADP): 1, 0
- L-lysine degradation VI: 1, 0
- acetyl-CoA fermentation to butanoate II: 1, 0
- Carbon fixation pathways in prokaryotes: 1, 0
- Citrate cycle (TCA cycle): 1, 0
- Histidine metabolism: 1, 0
- phytyl diphosphate biosynthesis: 1, 0
- Insect hormone biosynthesis: 1, 0
- methane oxidation to methanol I: 1, 0
- Carotenoid biosynthesis: 1, 0
- Biosynthesis of unsaturated fatty acids: 1, 0
- Dioxin degradation: 1, 0
- L-valine degradation I: 1, 0
- Penicillin and cephalosporin biosynthesis: 1, 0
- pyruvate fermentation to ethanol II: 1, 0
- gallate degradation II: 1, 0
- Chlorocyclohexane and chlorobenzene degradation: 1, 0
- sorbitol biosynthesis II: 1, 0
- Synthesis and degradation of ketone bodies: 1, 0
- Polycyclic aromatic hydrocarbon degradation: 1, 0
- superoxide radicals degradation: 1, 0
- D-Arginine and D-ornithine metabolism: 1, 0

Biomass reaction ECOLI_1_Biomass: H2O [cytosol] + ATP [cytosol] + NAD [cytosol] + NADP [cytosol] + CoA [cytosol] + FAD [cytosol] + Pyridoxal phosphate [cytosol] + S-Adenosyl-L-methionine [cytosol] + Fe2+ [cytosol] + L-Glutamate [cytosol] + Heme [cytosol] + Manganese [cytosol] + Glycine [cytosol] + Zn2+ [cytosol] + L-Alanine [cytosol] + GTP [cytosol] + L-Lysine [cytosol] + L-Aspartate [cytosol] + Sulfate [cytosol] + L-Arginine [cytosol] + CTP [cytosol] + L-Glutamine [cytosol] + L-Serine [cytosol] + TPP [cytosol] + L-Methionine [cytosol] + UTP [cytosol] + Ca2+ [cytosol] + L-Tryptophan [cytosol] + L-Phenylalanine [cytosol] + L-Tyrosine [cytosol] + L-Cysteine [cytosol] + Tetrahydrofolate [cytosol] + C00115 [cytosol] + L-Leucine [cytosol] + dATP [cytosol] + L-Histidine [cytosol] + 5-10-Methylenetetrahydrofolate [cytosol] + L-Proline [cytosol] + L-Asparagine [cytosol] + Co2+ [cytosol] + L-Valine [cytosol] + L-Threonine [cytosol] + 10-Formyltetrahydrofolate [cytosol] + K+ [cytosol] + Riboflavin [cytosol] + dGTP [cytosol] + Mg [cytosol] + L-Isoleucine [cytosol] + dCTP [cytosol] + TTP [cytosol] + Siroheme [cytosol] + NH3 [cytosol] + C03543 [cytosol] + 2-Octaprenyl-6-hydroxyphenol [cytosol] + kdo2-lipid iva [extracellular space] + Molybdate [cytosol] + cu2 [cytosol] + fe3 [cytosol] + murein5px4p [periplasm] + Phosphatidylethanolamine (dihexadecanoyl, n-C16:0) [cytosol] + pe160 [periplasm] + Phosphatidylethanolamine (dihexadec-9enoyl, n-C16:1) [cytosol] + pe161 [periplasm] => ADP [cytosol] + Phosphate [cytosol] + PPi [cytosol] + H+ [cytosol]

Biomass reaction E. coli biomass objective function (iJO1366) - WT - with 53.95 GAM estimate: 0.000223 2-Demethylmenaquinol 8 [cytosol] + 2.5e-05 [2Fe-2S] iron-sulfur cluster [cytosol] + 0.000248 [4Fe-4S] iron-sulfur cluster [cytosol] + 48.7529 H2O [cytosol] + 54.12 ATP [cytosol] + 0.001787 NAD [cytosol] + 4.5e-05 NADH [cytosol] + 0.000335 NADPH [cytosol] + 0.000112 NADP [cytosol] + 0.000168 CoA [cytosol] + 0.000223 FAD [cytosol] + 0.000223 Pyridoxal phosphate [cytosol] + 0.000223 S-Adenosyl-L-methionine [cytosol] + 0.006388 Fe2+ [cytosol] + 0.000279 Acetyl-CoA [cytosol] + 0.255712 L-Glutamate [cytosol] + 0.000223 Heme [cytosol] + 0.000658 Manganese [cytosol] + 0.595297 Glycine [cytosol] + 0.000324 Zn2+ [cytosol] + 0.499149 L-Alanine [cytosol] + 0.209121 GTP [cytosol] + 0.333448 L-Lysine [cytosol] + 0.234232 L-Aspartate [cytosol] + 0.000223 GSH [cytosol] + 0.004126 Sulfate [cytosol] + 0.28742 L-Arginine [cytosol] + 0.129799 CTP [cytosol] + 0.255712 L-Glutamine [cytosol] + 0.209684 L-Serine [cytosol] + 0.000223 TPP [cytosol] + 0.149336 L-Methionine [cytosol] + 0.140101 UTP [cytosol] + 0.004952 Ca2+ [cytosol] + 0.055234 L-Tryptophan [cytosol] + 0.180021 L-Phenylalanine [cytosol] + 0.133993 L-Tyrosine [cytosol] + 3.1e-05 Malonyl-CoA [cytosol] + 9.8e-05 Succinyl-CoA [cytosol] + 0.088988 L-Cysteine [cytosol] + 0.000223 Tetrahydrofolate [cytosol] + 2e-06 btn [cytosol] + 0.437778 L-Leucine [cytosol] + 0.024805 dATP [cytosol] + 0.03327 Putrescine [cytosol] + 0.092056 L-Histidine [cytosol] + 0.000223 5-10-Methylenetetrahydrofolate [cytosol] + 0.214798 L-Proline [cytosol] + 0.234232 L-Asparagine [cytosol] + 2.4e-05 Co2+ [cytosol] + 0.154187 glycogen [cytosol] + 0.411184 L-Valine [cytosol] + 0.246506 L-Threonine [cytosol] + 0.000223 adocbl [cytosol] + 0.000223 10-Formyltetrahydrofolate [cytosol] + 0.18569 K+ [cytosol] + 0.000223 chor [cytosol] + 0.000223 Riboflavin [cytosol] + 0.025612 dGTP [cytosol] + 0.000307 ni2 [cytosol] + 0.008253 Mg [cytosol] + 0.006744 Spermidine [cytosol] + 0.000223 QH2 [cytosol] + 0.282306 L-Isoleucine [cytosol] + 0.000223 5mthf [cytosol] + 0.025612 dCTP [cytosol] + 0.024805 TTP [cytosol] + 0.004952 cl [cytosol] + 0.000223 Siroheme [cytosol] + 0.012379 NH3 [cytosol] + 5.5e-05 udcpdp [cytosol] + 0.000223 Menaquinol [cytosol] + 7e-06 Molybdate [cytosol] + 0.000116 Bis-molybdopterin guanine dinucleotide [cytosol] + 0.002944 clpn160 [periplasm] + 0.00229 clpn161 [periplasm] + 0.00118 clpn181 [periplasm] + 0.008151 colipa [extracellular space] + 0.000674 cu2 [cytosol] + 0.000223 Enterochelin [cytosol] + 0.007428 fe3 [cytosol] + 0.000223 Heme O C49H56FeN4O5 [cytosol] + 3e-06 Lipoate (protein bound) [cytosol] + 7e-06 Molybdopterin cytosine dinucleotide [cytosol] + 7e-06 Molybdopterin guanine dinucleotide [cytosol] + 0.001345 murein3p3p [periplasm] + 0.000605 murein3px4p [periplasm] + 0.005381 murein4p4p [periplasm] + 0.005448 murein4px4p [periplasm] + 0.000673 murein4px4px4p [periplasm] + 0.012366 Phosphatidylethanolamine (dihexadecanoyl, n-C16:0) [cytosol] + 0.031798 pe160 [periplasm] + 0.009618 Phosphatidylethanolamine (dihexadec-9enoyl, n-C16:1) [cytosol] + 0.024732 pe161 [periplasm] + 0.004957 Phosphatidylethanolamine (dioctadec-11-enoyl, n-C18:1) [cytosol] + 0.012747 pe181 [periplasm] + 0.005707 Phosphatidylglycerol (dihexadecanoyl, n-C16:0) [cytosol] + 0.004892 pg160 [periplasm] + 0.004439 Phosphatidylglycerol (dihexadec-9-enoyl, n-C16:1) [cytosol] + 0.003805 pg161 [periplasm] + 0.002288 Phosphatidylglycerol (dioctadec-11-enoyl, n-C18:1) [cytosol] + 0.001961 pg181 [periplasm] => 53.95 ADP [cytosol] + 53.9459 Phosphate [cytosol] + 0.749831 PPi [cytosol] + 53.95 H+ [cytosol]